A KEGG organism pathway
Organism: Lysinibacillus sp. OF-1 (Prokaryotes > Bacteria > Bacilli > Lysinibacillus)
Genes are placed on KEGG's reference pathway by orthology. The organism may not use every step.
Only part of this genome's gene assignments is listed here.

Reactions
- 2-Oxo-3-hydroxy-4-phosphobutanoate <=> O-Phospho-4-hydroxy-L-threonine. O-Phospho-4-hydroxy-L-threonine + 2-Oxoglutarate <=> 2-Oxo-3-hydroxy-4-phosphobutanoate + L-Glutamate (R05085, EC 2.6.1.52). Catalysed by phosphoserine aminotransferase: serC (NV349_14520).
- D-Ribose 5-phosphate + D-Glyceraldehyde 3-phosphate + L-Glutamine => Pyridoxal phosphate. D-Ribose 5-phosphate + D-Glyceraldehyde 3-phosphate + L-Glutamine <=> Pyridoxal phosphate + L-Glutamate + 3 H2O + Orthophosphate (R10089, EC 4.3.3.6). Catalysed by pyridoxal 5'-phosphate synthase pdxS subunit: pdxS (NV349_00110); pyridoxal 5'-phosphate synthase pdxT subunit: pdxT (NV349_00115).
- O-Phospho-4-hydroxy-L-threonine => 4-Hydroxy-L-threonine. O-Phospho-4-hydroxy-L-threonine + H2O <=> 4-Hydroxy-L-threonine + Orthophosphate (R05086, EC 4.2.3.1). Catalysed by threonine synthase: thrC (NV349_20985).
- Pyridoxal => Pyridoxal phosphate. ATP + Pyridoxal <=> ADP + Pyridoxal phosphate (R00174, EC 2.7.1.35). Catalysed by pyridoxine kinase: NV349_18410.
- Pyridoxine => Pyridoxine phosphate. ATP + Pyridoxine <=> ADP + Pyridoxine phosphate (R01909, EC 2.7.1.35). Catalysed by pyridoxine kinase: NV349_18410.
- Pyridoxamine => Pyridoxamine phosphate. ATP + Pyridoxamine <=> ADP + Pyridoxamine phosphate (R02493, EC 2.7.1.35). Catalysed by pyridoxine kinase: NV349_18410.

The pathway described above: Vitamin B6 metabolism - Lysinibacillus sp. OF-1
KEGG pathway lyo00750
Class: Metabolism > Metabolism of cofactors and vitamins

Modules complete in this genome
- Pyridoxal phosphate biosynthesis, R5P + glyceraldehyde-3P + glutamine => pyridoxal-P (M00916)
